# Degradation of flavonoids - Labrenzia sp. PHM005
KEGG pathway labp00946
Organism: Labrenzia sp. PHM005 (Prokaryotes > Bacteria > Alphaproteobacteria > Labrenzia)
Projected from a reference pathway through KEGG orthologs, so not all of it need apply to this organism.
Class: Metabolism > Biosynthesis of other secondary metabolites

[Reactions]
- Daidzin => Daidzein. Daidzin + H2O <=> Daidzein + beta-D-Glucose (R13051, EC 3.2.1.21). Catalysed by beta-glucosidase: FJ695_13855.
- Genistin => Genistein. Genistin + H2O <=> Genistein + beta-D-Glucose (R13052, EC 3.2.1.21). Catalysed by beta-glucosidase: FJ695_13855.
- Isoquercitrin => Quercetin. Isoquercitrin + H2O <=> Quercetin + beta-D-Glucose (R13065, EC 3.2.1.21). Catalysed by beta-glucosidase: FJ695_13855.
- Naringenin 7-O-beta-D-glucoside => Naringenin. Naringenin 7-O-beta-D-glucoside + H2O <=> Naringenin + beta-D-Glucose (R13081, EC 3.2.1.21). Catalysed by beta-glucosidase: FJ695_13855.
